Organism: Bos taurus
Category: Metabolite Pathway / Metabolic
Propagated by homology from SMP0039748

Steps:
1. NADH + Dihydroxyacetone phosphate + Hydrogen Ion => NAD + Glycerol 3-phosphate; enzyme: Glycerol-3-phosphate dehydrogenase [NAD(+)], cytoplasmic (GPD1)
2. Isononadecanoyl-CoA + Glycerol 3-phosphate => Coenzyme A + LPA(i-19:0/0:0); enzyme: Dihydroxyacetone phosphate acyltransferase (GNPAT)
3. Transport: LPA(i-19:0/0:0) [Mitochondrial Outer Membrane] => LPA(i-19:0/0:0) [Endoplasmic Reticulum Membrane]
4. LPA(i-19:0/0:0) + Isoeicosanoyl-CoA => Coenzyme A + PA(i-19:0/i-20:0); enzyme: 1-acyl-sn-glycerol-3-phosphate acyltransferase alpha (AGPAT1)
5. PA(i-19:0/i-20:0) + Water => DG(i-19:0/i-20:0/0:0) + Phosphate; enzyme: Lipin 1 (LPIN1)
6. Isotetracosanoyl-CoA + DG(i-19:0/i-20:0/0:0) => Coenzyme A + TG(i-19:0/i-20:0/i-24:0); enzyme: Diacylglycerol O-acyltransferase 1 (DGAT1)

Linked pathways:
Glycolysis via Dihydroxyacetone phosphate

Proteins:
Glycerol-3-phosphate dehydrogenase [NAD(+)], cytoplasmic (GPD1, Q5EA88); Dihydroxyacetone phosphate acyltransferase (GNPAT, A4IF87); Lipin 1 (LPIN1, E1BPE8); Diacylglycerol O-acyltransferase 1 (DGAT1, Q8MK44); 1-acyl-sn-glycerol-3-phosphate acyltransferase alpha (AGPAT1, Q95JH2)

Metabolites:
Coenzyme A; DG(i-19:0/i-20:0/0:0); Dihydroxyacetone phosphate; Glycerol 3-phosphate; Hydrogen Ion; Isoeicosanoyl-CoA; Isononadecanoyl-CoA; Isotetracosanoyl-CoA; LPA(i-19:0/0:0); NAD; NADH; PA(i-19:0/i-20:0); Phosphate; TG(i-19:0/i-20:0/i-24:0); Water

Description:
A triglyceride (TG, triacylglycerol, TAG, or triacylglyceride) is an ester derived from glycerol and three fatty acids. Triglycerides are the main constituents of body fat in humans and other animals, as well as vegetable fat. They are also present in the blood to enable the bidirectional transference of adipose fat and blood glucose from the liver, and are a major component of human skin oils (Wikipedia). De novo biosynthesis of triglycerides is also known as the phosphatidic acid pathway, and it is mainly associated with the liver and adipose tissue. All membrane-localized enzymes are coloured dark green in the image. First, dihydroxyacetone phosphate (or glycerone phosphate) from glycolysis is used by the cytosolic enzyme glycerol-3-phosphate dehydrogenase [NAD(+)] to synthesize sn-glycerol 3-phosphate. Second, the mitochondrial outer membrane enzyme glycerol-3-phosphate acyltransferase esterifies an acyl-group to the sn-1 position of sn-glycerol 3-phosphate to form 1-acyl-sn-glycerol 3-phosphate (lysophosphatidic acid or LPA). The next three steps are localized to the endoplasmic reticulum membrane. The enzyme 1-acyl-sn-glycerol-3-phosphate acyltransferase converts LPA into phosphatidic acid (1,2-diacyl-sn-glycerol 3-phosphate) by esterifying an acyl-group to the sn-2 position of the glycerol backbone. Next, magnesium-dependent phosphatidate phosphatase catalyzes the conversion of phosphatidic acid into diacylglycerol. Last, the enzyme diacylglycerol O-acyltransferase synthesizes triacylglycerol from diacylglycerol and a fatty acyl-CoA.

References:
PMID 8944226, PMID 16305752, PMID 11860120, PMID 19393038, PMID 11827942, PMID 12077321

Pathway: De Novo Triacylglycerol Biosynthesis TG(i-19:0/i-20:0/i-24:0) (SMP0110951, PW111994)